AGORA2 Streptococcus pneumoniae GA52612: Heme synthesis
Organism: Streptococcus pneumoniae GA52612
7 reactions and 2 genes.

reaction | equation | compartment | EC | gene rule | PMID
Ferrochelatase, Cytosol | Fe2+ + Protoporphyrin => 2 proton + Protoheme | cytosol | - | CN19_RS11965 | -
glutamate-1-semialdehyde aminotransferase | L-Glutamate 1-semialdehyde <=> 5-Amino-4-oxopentanoate | cytosol | 5.4.3.8 | - | -
Porphobilinogen Synthase | 2 5-Amino-4-oxopentanoate => 2 Water + proton + Porphobilinogen | cytosol | 4.2.1.24 | - | -
Hydroxymethylbilane Synthase | Water + 4 Porphobilinogen => Hydroxymethylbilane + 4 Ammonium | cytosol | 2.5.1.61, 4.3.1.8 | - | -
Uroporphyrinogen-Iii Synthase | Hydroxymethylbilane => Water + Uroporphyrinogen III | cytosol | 4.2.1.75 | - | -
Uroporphyrinogen Decarboxylase (Uroporphyrinogen Iii) | 4 proton + Uroporphyrinogen III => 4 Carbon dioxide + Coproporphyrinogen III | cytosol | 4.1.1.37 | - | -
Coproporphyrinogen Oxidase (O2 Required) | Coproporphyrinogen III + 2 proton + O2 => 2 Carbon dioxide + 2 Water + Protoporphyrinogen IX | cytosol | 1.3.3.3 | CN19_RS08750 | -